One subsystem of AGORA2 Lactococcus garvieae Tac2, a genome-scale metabolic model of Lactococcus garvieae Tac2, version 2.01: 5 reactions and 3 genes.
Reactions are grouped by the subsystem they have in other AGORA2 strains.

1. GD1b synthase
   CMP-N-acetyl-beta-neuraminate(2-) + ganglioside GM1 <-> CMP + GD1b + H+  (cytoplasm)
   Genes: C268_RS0107170

2. GD2 synthase
   N-Acetyl-D-galactosaminyl-1,4-beta-N-acetylneuraminyl-2,3-alpha-D- galactosyl-1,4-beta-D-glucosylceramide + CMP-N-acetyl-beta-neuraminate(2-) <-> CMP + GD2 + H+  (cytoplasm)
   Genes: C268_RS0107170

3. GQ1 synthase
   CMP-N-acetyl-beta-neuraminate(2-) + GT1a <-> CMP + GQ1 + H+  (cytoplasm)
   Genes: C268_RS0107170

4. GT1b synthase
   CMP-N-acetyl-beta-neuraminate(2-) + N-acetylneuraminosyl-D-galactosyl-N-acetyl-D-galactosaminyl-(N-acetylneuraminosyl)-D-galactosyl-D-glucosylceramide dianion <-> CMP + GT1b + H+  (cytoplasm)
   Genes: C268_RS0107170

5. Sialidase, Cytosol (Neu2)
   GT1b + H2O -> N-acetylneuraminate + GD1b  (cytoplasm)
   Genes: C268_RS0108300 or C268_RS0104315
   MetaNetX MNXR85310

Subsystem: O-glycan degradation